One subsystem of Path2Models BMID000000140224, a genome-scale metabolic model of Polynucleobacter necessarius subsp. asymbioticus (strain DSM 18221 / CIP 109841 / QLW-P1DMWA-1): 20 reactions and 9 genes.
The model assigns no subsystems; reactions are grouped by the KEGG pathway of their KEGG reaction, so a group may be only a fragment of its pathway. Arrows are two-way because the pipeline did not curate directions.

1. (S)-3-Hydroxybutanoyl-CoA hydro-lyase, EC 4.2.1.-, 4.2.1.116, 4.2.1.17, 4.2.1.55
   H2O + crotonoyl-CoA(4-) <-> (S)-3-hydroxybutanoyl-CoA(4-)  (intracellular)
   Genes: PNUC_RS08130

2. (S)-3-Hydroxybutanoyl-CoA:NAD+ oxidoreductase, EC 1.1.1.157, 1.1.1.211, 1.1.1.35
   H(+) + NADH(2-) + acetoacetyl-CoA(4-) <-> (S)-3-hydroxybutanoyl-CoA(4-) + NAD(+)  (intracellular)
   Genes: PNUC_RS03915

3. rubredoxin:NAD+ oxidoreductase, EC 1.18.1.1, 1.18.1.3, 1.18.1.4
   H(+) + 2 a reduced rubredoxin + NAD(+) <-> NADH(2-) + 2 an oxidized rubredoxin  (intracellular)
   Genes: PNUC_RS07220

4. Butanoyl-CoA:oxygen 2-oxidoreductase, EC 1.3.3.6, 1.3.8.1, 1.3.8.7, 1.3.99.-, 1.3.99.2, 1.3.99.3
   H(+) + crotonoyl-CoA(4-) + FADH2 <-> H(+) + butanoyl-CoA + FAD  (intracellular)
   Genes: PNUC_RS00065 or PNUC_RS07270

5. butanoyl-CoA:acetyl-CoA C-butanoyltransferase, EC 2.3.1.155, 2.3.1.16, 2.3.1.9
   CoA + 3-oxohexanoyl-CoA <-> acetyl-CoA(4-) + butanoyl-CoA  (intracellular)
   Genes: PNUC_RS04825 or PNUC_RS07850

6. Acetyl-CoA:acetyl-CoA C-acetyltransferase, EC 2.3.1.16, 2.3.1.9
   CoA + acetoacetyl-CoA(4-) <-> 2 acetyl-CoA(4-)  (intracellular)
   Genes: PNUC_RS04825 or PNUC_RS07850

7. (S)-Hydroxyhexanoyl-CoA hydro-lyase, EC 4.2.1.-, 4.2.1.17, 4.2.1.74
   H2O + trans-hex-2-enoyl-CoA <-> (S)-3-hydroxyhexanoyl-CoA  (intracellular)
   Genes: PNUC_RS08130

8. Hexanoyl-CoA:(acceptor) 2,3-oxidoreductase, EC 1.3.3.6, 1.3.8.1, 1.3.8.7, 1.3.8.8, 1.3.99.-, 1.3.99.13, 1.3.99.2, 1.3.99.3
   H(+) + FADH2 + trans-hex-2-enoyl-CoA <-> H(+) + hexanoyl-CoA + FAD  (intracellular)
   Genes: PNUC_RS00065 or PNUC_RS07270

9. Octanoyl-CoA:oxygen 2-oxidoreductase, EC 1.3.3.6, 1.3.8.7, 1.3.8.8, 1.3.99.-, 1.3.99.13, 1.3.99.3
   H(+) + octanoyl-CoA(4-) + FAD <-> H(+) + FADH2 + trans-oct-2-enoyl-CoA  (intracellular)
   Genes: PNUC_RS00065 or PNUC_RS07270

10. (S)-Hydroxyoctanoyl-CoA hydro-lyase, EC 4.2.1.17, 4.2.1.74
   H2O + trans-oct-2-enoyl-CoA <-> (S)-3-hydroxyoctanoyl-CoA  (intracellular)
   Genes: PNUC_RS08130

11. (S)-Hydroxydecanoyl-CoA hydro-lyase, EC 4.2.1.17, 4.2.1.74
   H2O + trans-dec-2-enoyl-CoA <-> (S)-3-hydroxydecanoyl-CoA  (intracellular)
   Genes: PNUC_RS08130

12. Decanoyl-CoA:(acceptor) 2,3-oxidoreductase, EC 1.3.3.6, 1.3.8.7, 1.3.8.8, 1.3.99.-, 1.3.99.13, 1.3.99.3
   H(+) + FADH2 + trans-dec-2-enoyl-CoA <-> H(+) + decanoyl-CoA + FAD  (intracellular)
   Genes: PNUC_RS00065 or PNUC_RS07270

13. Lauroyl-CoA:(acceptor) 2,3-oxidoreductase, EC 1.3.3.6, 1.3.8.7, 1.3.8.8, 1.3.99.-, 1.3.99.13, 1.3.99.3
   H(+) + lauroyl-CoA(4-) + FAD <-> H(+) + FADH2 + trans-dodec-2-enoyl-CoA(4-)  (intracellular)
   Genes: PNUC_RS00065 or PNUC_RS07270

14. (S)-3-Hydroxydodecanoyl-CoA hydro-lyase, EC 4.2.1.17, 4.2.1.74
   H2O + trans-dodec-2-enoyl-CoA(4-) <-> (S)-3-hydroxylauroyl-CoA  (intracellular)
   Genes: PNUC_RS08130

15. Glutaryl-CoA:(acceptor) 2,3-oxidoreductase (decarboxylating), EC 1.3.8.6, 1.3.99.7
   H(+) + CO(2) + crotonoyl-CoA(4-) + FADH2 <-> 2 H(+) + glutaryl-CoA(5-) + FAD  (intracellular)
   Genes: PNUC_RS04255

16. Tetradecanoyl-CoA:(acceptor) 2,3-oxidoreductase, EC 1.3.3.6, 1.3.8.7, 1.3.8.8, 1.3.8.9, 1.3.99.-, 1.3.99.13, 1.3.99.3
   H(+) + myristoyl-CoA(4-) + FAD <-> H(+) + FADH2 + trans-tetradec-2-enoyl-CoA  (intracellular)
   Genes: PNUC_RS00065 or PNUC_RS07270

17. (S)-3-Hydroxytetradecanoyl-CoA hydro-lyase, EC 4.2.1.17, 4.2.1.74
   H2O + trans-tetradec-2-enoyl-CoA <-> (S)-3-hydroxytetradecanoyl-CoA  (intracellular)
   Genes: PNUC_RS08130

18. Palmitoyl-CoA:oxygen 2-oxidoreductase, EC 1.3.3.6, 1.3.8.7, 1.3.8.8, 1.3.8.9, 1.3.99.-, 1.3.99.13, 1.3.99.3
   H(+) + palmitoyl-CoA + FAD <-> H(+) + FADH2 + (E)-hexadec-2-enoyl-CoA  (intracellular)
   Genes: PNUC_RS00065 or PNUC_RS07270

19. (S)-3-Hydroxyhexadecanoyl-CoA hydro-lyase, EC 4.2.1.17, 4.2.1.74
   H2O + (E)-hexadec-2-enoyl-CoA <-> (S)-3-hydroxypalmitoyl-CoA  (intracellular)
   Genes: PNUC_RS08130

20. Palmitate:CoA ligase (AMP-forming), EC 6.2.1.12, 6.2.1.3
   diphosphate(3-) + AMP + palmitoyl-CoA <-> palmitate + CoA + ATP  (intracellular)
   Genes: PNUC_RS04595

Genes: PNUC_RS08130, PNUC_RS00065, PNUC_RS07270, PNUC_RS04825, PNUC_RS07850, PNUC_RS07220, PNUC_RS04255, PNUC_RS04595, PNUC_RS03915

Subsystem: Fatty acid degradation